Glycerolipid metabolism in an organism or community that the file does not name (part 2 of 2)
Subsystem of model_lipids_cyano_yo (Apolinario8/UC_projeto), a genome-scale metabolic model of an organism or community that the file does not name. It holds 123 reactions.

reaction | equation | compartment | EC | gene rule | PMID
BMGR5742__cytop: 1,2-dihexadecanoyl-sn-glycero-3-phospho-1D-myo-inositol + 1-hexadecanoyl-2-(9Z-octadecenoyl)-sn-glycerol => 1,3-dihexadecanoyl-2-(9Z-octadecenoyl)-sn-glycerol + 1-hexadecanoyl-sn-glycero-3-phospho-1D-myo-inositol | 1,2-dihexadecanoyl-sn-glycero-3-phospho-1D-myo-inositol + 1-hexadecanoyl-2-(9Z-octadecenoyl)-sn-glycerol => 1-hexadecanoyl-sn-glycero-3-phospho-1D-myo-inositol + 1,3-dihexadecanoyl-2-(9Z-octadecenoyl)-sn-glycerol | cytop | 2.3.1.158 | - | -
BMGR5632__cytop: 1-octadecanoyl-2-(9Z-octadecenoyl)-sn-glycerol + 1,2-dioctadecanoyl-sn-glycero-3-phosphoethanolamine => 1-octadecanoyl-sn-glycero-3-phosphoethanolamine + 1,3-dioctadecanoyl-2-(9Z-octadecenoyl)-sn-glycerol | 1,2-dioctadecanoyl-sn-glycero-3-phosphoethanolamine + 1-octadecanoyl-2-(9Z-octadecenoyl)-sn-glycerol => 1-octadecanoyl-sn-glycero-3-phosphoethanolamine + 1,3-dioctadecanoyl-2-(9Z-octadecenoyl)-sn-glycerol | cytop | 2.3.1.158 | - | -
BMGR5693__cytop: 1-octadecanoyl-2-(9Z-octadecenoyl)-sn-glycerol + 1,2-dioctadecanoyl-sn-glycero-3-phosphocholine => 1-octadecanoyl-sn-glycero-3-phosphocholine + 1,3-dioctadecanoyl-2-(9Z-octadecenoyl)-sn-glycerol | 1-octadecanoyl-2-(9Z-octadecenoyl)-sn-glycerol + 1,2-dioctadecanoyl-sn-glycero-3-phosphocholine => 1,3-dioctadecanoyl-2-(9Z-octadecenoyl)-sn-glycerol + 1-octadecanoyl-sn-glycero-3-phosphocholine | cytop | 2.3.1.158 | - | -
BMGR5683__cytop: 1-(9Z,12Z,15Z-octadecatrienoyl)-2-(4Z,7Z,10Z,13Z-hexadecatetraenoyl)-sn-glycerol + 1-hexadecanoyl-2-(9Z,12Z,15Z-octadecatrienoyl)-sn-glycero-3-phosphocholine => 1-hexadecanoyl-sn-glycero-3-phosphocholine + 1-(9Z,12Z,15Z-octadecatrienoyl)-2-(4Z,7Z,10Z,13Z-hexadecatetraenoyl)-3-(9Z,12Z,15Z-octadecatrienoyl)-sn-glycerol | 1-hexadecanoyl-2-(9Z,12Z,15Z-octadecatrienoyl)-sn-glycero-3-phosphocholine + 1-(9Z,12Z,15Z-octadecatrienoyl)-2-(4Z,7Z,10Z,13Z-hexadecatetraenoyl)-sn-glycerol => 1-hexadecanoyl-sn-glycero-3-phosphocholine + 1-(9Z,12Z,15Z-octadecatrienoyl)-2-(4Z,7Z,10Z,13Z-hexadecatetraenoyl)-3-(9Z,12Z,15Z-octadecatrienoyl)-sn-glycerol | cytop | 2.3.1.158 | - | -
BMGR5677__cytop: 1-(9Z,12Z,15Z-octadecatrienoyl)-2-(4Z,7Z,10Z,13Z-hexadecatetraenoyl)-sn-glycerol + 1-octadecanoyl-2-(9Z,12Z,15Z-octadecatrienoyl)-sn-glycero-3-phosphocholine => 1-octadecanoyl-sn-glycero-3-phosphocholine + 1-(9Z,12Z,15Z-octadecatrienoyl)-2-(4Z,7Z,10Z,13Z-hexadecatetraenoyl)-3-(9Z,12Z,15Z-octadecatrienoyl)-sn-glycerol | 1-octadecanoyl-2-(9Z,12Z,15Z-octadecatrienoyl)-sn-glycero-3-phosphocholine + 1-(9Z,12Z,15Z-octadecatrienoyl)-2-(4Z,7Z,10Z,13Z-hexadecatetraenoyl)-sn-glycerol => 1-octadecanoyl-sn-glycero-3-phosphocholine + 1-(9Z,12Z,15Z-octadecatrienoyl)-2-(4Z,7Z,10Z,13Z-hexadecatetraenoyl)-3-(9Z,12Z,15Z-octadecatrienoyl)-sn-glycerol | cytop | 2.3.1.158 | - | -
BMGR5788__cytop: 1-hexadecanoyl-2-tetradecanoyl-sn-glycero-3-phospho-(1'-sn-glycerol) + 1,2-ditetradecanoyl-sn-glycerol => 1,2,3-tritetradecanoyl-sn-glycerol + 1-hexadecanoyl-sn-glycero-3-phospho-(1'-sn-glycerol) | 1-hexadecanoyl-2-tetradecanoyl-sn-glycero-3-phospho-(1'-sn-glycerol) + 1,2-ditetradecanoyl-sn-glycerol => 1,2,3-tritetradecanoyl-sn-glycerol + 1-hexadecanoyl-sn-glycero-3-phospho-(1'-sn-glycerol) | cytop | 2.3.1.158 | - | -
BMGR5749__cytop: 1,2-di-(6Z,9Z,12Z-octadecatrienoyl)-sn-glycero-3-phospho-1D-myo-inositol + 1,2-di-(9Z-octadecenoyl)-sn-glycerol => 1,2-di-(9Z-octadecenoyl)-3-(6Z,9Z,12Z-octadecatrienoyl)-sn-glycerol + 1-(6Z,9Z,12Z-octadecatrienoyl)-sn-glycero-3-phospho-1D-myo-inositol | 1,2-di-(6Z,9Z,12Z-octadecatrienoyl)-sn-glycero-3-phospho-1D-myo-inositol + 1,2-di-(9Z-octadecenoyl)-sn-glycerol => 1-(6Z,9Z,12Z-octadecatrienoyl)-sn-glycero-3-phospho-1D-myo-inositol + 1,2-di-(9Z-octadecenoyl)-3-(6Z,9Z,12Z-octadecatrienoyl)-sn-glycerol | cytop | 2.3.1.158 | - | -
MGDGS_160_160__cytop: UDP-alpha-D-galactose + 1,2-dihexadecanoyl-sn-glycerol => 1,2-dihexadecanoyl-3-beta-D-galactosyl-sn-glycerol + H+ + UDP | 1,2-dihexadecanoyl-sn-glycerol + UDP-alpha-D-galactose => 1,2-dihexadecanoyl-3-beta-D-galactosyl-sn-glycerol + UDP + H+ | cytop | 2.4.1.46 | - | -
DGDGS_160_160__cytop: 1,2-dihexadecanoyl-3-beta-D-galactosyl-sn-glycerol + UDP-alpha-D-galactose => 1,2-dihexadecanoyl-3-[alpha-D-galactosyl-(1->6)-beta-D-galactosyl]-sn-glycerol + H+ + UDP | 1,2-dihexadecanoyl-3-beta-D-galactosyl-sn-glycerol + UDP-alpha-D-galactose => 1,2-dihexadecanoyl-3-[alpha-D-galactosyl-(1->6)-beta-D-galactosyl]-sn-glycerol + UDP + H+ | cytop | 2.4.1.241, 2.4.1.46 | - | -
DGDGG_160_160__cytop: 1,2-dihexadecanoyl-3-[alpha-D-galactosyl-(1->6)-beta-D-galactosyl]-sn-glycerol + H2O => 1,2-dihexadecanoyl-3-beta-D-galactosyl-sn-glycerol + alpha-D-Galactose | 1,2-dihexadecanoyl-3-[alpha-D-galactosyl-(1->6)-beta-D-galactosyl]-sn-glycerol + H2O => alpha-D-Galactose + 1,2-dihexadecanoyl-3-beta-D-galactosyl-sn-glycerol | cytop | 3.2.1.22 | - | -
BMGR5804__cytop: 1,2-dihexadecanoyl-3-beta-D-galactosyl-sn-glycerol + 1,2-dihexadecanoyl-sn-glycerol => 1,2,3-trihexadecanoyl-sn-glycerol + 2-hexadecanoyl-3-O-beta-D-galactosyl-sn-glycerol | 1,2-dihexadecanoyl-sn-glycerol + 1,2-dihexadecanoyl-3-beta-D-galactosyl-sn-glycerol => 2-hexadecanoyl-3-O-beta-D-galactosyl-sn-glycerol + 1,2,3-trihexadecanoyl-sn-glycerol | cytop | 2.3.1.158 | - | -
BMGR5802__cytop: 1,2-dihexadecanoyl-3-beta-D-galactosyl-sn-glycerol + 1-hexadecanoyl-2-(9Z-octadecenoyl)-sn-glycerol => 1,3-dihexadecanoyl-2-(9Z-octadecenoyl)-sn-glycerol + 2-hexadecanoyl-3-O-beta-D-galactosyl-sn-glycerol | 1,2-dihexadecanoyl-3-beta-D-galactosyl-sn-glycerol + 1-hexadecanoyl-2-(9Z-octadecenoyl)-sn-glycerol => 2-hexadecanoyl-3-O-beta-D-galactosyl-sn-glycerol + 1,3-dihexadecanoyl-2-(9Z-octadecenoyl)-sn-glycerol | cytop | 2.3.1.158 | - | -
BMGR5803__cytop: 1,2-dihexadecanoyl-3-beta-D-galactosyl-sn-glycerol + 1-octadecanoyl-2-(9Z-octadecenoyl)-sn-glycerol => 1-octadecanoyl-2-(9Z-octadecenoyl)-3-hexadecanoyl-sn-glycerol + 2-hexadecanoyl-3-O-beta-D-galactosyl-sn-glycerol | 1,2-dihexadecanoyl-3-beta-D-galactosyl-sn-glycerol + 1-octadecanoyl-2-(9Z-octadecenoyl)-sn-glycerol => 2-hexadecanoyl-3-O-beta-D-galactosyl-sn-glycerol + 1-octadecanoyl-2-(9Z-octadecenoyl)-3-hexadecanoyl-sn-glycerol | cytop | 2.3.1.158 | - | -
BMGR5629__cytop: 1,2-dioctadecanoyl-sn-glycerol + 1,2-dioctadecanoyl-sn-glycero-3-phosphoethanolamine => 1-octadecanoyl-sn-glycero-3-phosphoethanolamine + 1,2,3-trioctadecanoyl-sn-glycerol | 1,2-dioctadecanoyl-sn-glycero-3-phosphoethanolamine + 1,2-dioctadecanoyl-sn-glycerol => 1-octadecanoyl-sn-glycero-3-phosphoethanolamine + 1,2,3-trioctadecanoyl-sn-glycerol | cytop | 2.3.1.158 | - | -
BMGR5637__cytop: 1,2-di-(9Z-octadecenoyl)-sn-glycerol + 1,2-dioctadecanoyl-sn-glycero-3-phosphoethanolamine => 1-octadecanoyl-sn-glycero-3-phosphoethanolamine + 1,2-di-(9Z-octadecenoyl)-3-octadecanoyl-sn-glycerol | 1,2-dioctadecanoyl-sn-glycero-3-phosphoethanolamine + 1,2-di-(9Z-octadecenoyl)-sn-glycerol => 1-octadecanoyl-sn-glycero-3-phosphoethanolamine + 1,2-di-(9Z-octadecenoyl)-3-octadecanoyl-sn-glycerol | cytop | 2.3.1.158 | - | -
BMGR5643__cytop: 1,2-di-(9Z-octadecenoyl)-sn-glycerol + 1,2-di-(9Z-octadecenoyl)-sn-glycero-3-phosphoethanolamine => 1,2,3-tri-(9Z-octadecenoyl)-sn-glycerol + 1-(9Z-octadecenoyl)-sn-glycero-3-phosphoethanolamine | 1,2-di-(9Z-octadecenoyl)-sn-glycero-3-phosphoethanolamine + 1,2-di-(9Z-octadecenoyl)-sn-glycerol => 1,2,3-tri-(9Z-octadecenoyl)-sn-glycerol + 1-(9Z-octadecenoyl)-sn-glycero-3-phosphoethanolamine | cytop | 2.3.1.158 | - | -
MGDGS_182_160__cytop: UDP-alpha-D-galactose + 1-(9Z,12Z-octadecadienoyl)-2-hexadecanoyl-sn-glycerol => 1-(9Z,12Z-octadecadienoy)-2-hexadecanoyl-3-O-?-D-galactosyl-sn-glycerol + H+ + UDP | 1-(9Z,12Z-octadecadienoyl)-2-hexadecanoyl-sn-glycerol + UDP-alpha-D-galactose => 1-(9Z,12Z-octadecadienoyl)-2-hexadecanoyl-3-O-?-D-galactosyl-sn-glycerol + UDP + H+ | cytop | 2.4.1.46 | - | -
DGDGS_182_160__cytop: 1-(9Z,12Z-octadecadienoy)-2-hexadecanoyl-3-O-?-D-galactosyl-sn-glycerol + UDP-alpha-D-galactose => 1-(9Z,12Z-octadecadienoyl)-2-hexadecanoyl-3-[alpha-D-galactosyl-(1->6)-beta-D-galactosyl]-sn-glycerol + H+ + UDP | 1-(9Z,12Z-octadecadienoyl)-2-hexadecanoyl-3-O-?-D-galactosyl-sn-glycerol + UDP-alpha-D-galactose => 1-(9Z,12Z-octadecadienoyl)-2-hexadecanoyl-3-[alpha-D-galactosyl-(1->6)-beta-D-galactosyl]-sn-glycerol + UDP + H+ | cytop | 2.4.1.241, 2.4.1.46 | - | -
DGDGG_182_160__cytop: 1-(9Z,12Z-octadecadienoyl)-2-hexadecanoyl-3-[alpha-D-galactosyl-(1->6)-beta-D-galactosyl]-sn-glycerol + H2O => 1-(9Z,12Z-octadecadienoy)-2-hexadecanoyl-3-O-?-D-galactosyl-sn-glycerol + alpha-D-Galactose | 1-(9Z,12Z-octadecadienoyl)-2-hexadecanoyl-3-[alpha-D-galactosyl-(1->6)-beta-D-galactosyl]-sn-glycerol + H2O => 1-(9Z,12Z-octadecadienoyl)-2-hexadecanoyl-3-O-?-D-galactosyl-sn-glycerol + alpha-D-Galactose | cytop | 3.2.1.22 | - | -
BMGR5713__cytop: 1-(9Z-octadecenoyl)-2-(6Z,9Z,12Z-octadecatrienoyl)-sn-glycero-3-phosphocholine + 1,2-di-(9Z-octadecenoyl)-sn-glycerol => 1,2-di-(9Z-octadecenoyl)-3-(6Z,9Z,12Z-octadecatrienoyl)-sn-glycerol + 1-(9Z-octadecenoyl)-sn-glycero-3-phosphocholine | 1-(9Z-octadecenoyl)-2-(6Z,9Z,12Z-octadecatrienoyl)-sn-glycero-3-phosphocholine + 1,2-di-(9Z-octadecenoyl)-sn-glycerol => 1-(9Z-octadecenoyl)-sn-glycero-3-phosphocholine + 1,2-di-(9Z-octadecenoyl)-3-(6Z,9Z,12Z-octadecatrienoyl)-sn-glycerol | cytop | 2.3.1.158 | - | -
BMGR5779__cytop: 1,2-di-(9Z-hexadecenoyl)-sn-glycerol + 1-(9Z-octadecenoyl)-2-(9Z-hexadecenoyl)-sn-glycero-3-phospho-(1'-sn-glycerol) => 1,2,3-tri-(9Z-hexadecenoyl)-sn-glycerol + 1-(9Z-octadecenoyl)-sn-glycero-3-phospho-(1'-sn-glycerol) | 1-(9Z-octadecenoyl)-2-(9Z-hexadecenoyl)-sn-glycero-3-phospho-(1'-sn-glycerol) + 1,2-di-(9Z-hexadecenoyl)-sn-glycerol => 1-(9Z-octadecenoyl)-sn-glycero-3-phospho-(1'-sn-glycerol) + 1,2,3-tri-(9Z-hexadecenoyl)-sn-glycerol | cytop | 2.3.1.158 | - | -
BMGR3318__cytop: 1,2-ditetradecanoyl-sn-glycerol + 1,2-ditetradecanoyl-sn-glycero-3-phospho-(1'-sn-glycerol) => 1,2,3-tritetradecanoyl-sn-glycerol + 1-tetradecanoyl-sn-glycero-3-phospho-(1'-sn-glycerol) | 1,2-ditetradecanoyl-sn-glycero-3-phospho-(1'-sn-glycerol) + 1,2-ditetradecanoyl-sn-glycerol => 1-tetradecanoyl-sn-glycero-3-phospho-(1'-sn-glycerol) + 1,2,3-tritetradecanoyl-sn-glycerol | cytop | 2.3.1.158 | - | -
BMGR5777__cytop: 1-octadecanoyl-2-(9Z-octadecenoyl)-sn-glycerol + 1,2-dioctadecanoyl-sn-glycero-3-phospho-(1'-sn-glycerol) => 1,3-dioctadecanoyl-2-(9Z-octadecenoyl)-sn-glycerol + 1-octadecanoyl-sn-glycero-3-phospho-(1'-sn-glycerol) | 1-octadecanoyl-2-(9Z-octadecenoyl)-sn-glycerol + 1,2-dioctadecanoyl-sn-glycero-3-phospho-(1'-sn-glycerol) => 1,3-dioctadecanoyl-2-(9Z-octadecenoyl)-sn-glycerol + 1-octadecanoyl-sn-glycero-3-phospho-(1'-sn-glycerol) | cytop | 2.3.1.158 | - | -
BMGR5759__cytop: 1,2-dihexadecanoyl-sn-glycero-3-phospho-1D-myo-inositol + 1,2-di-(9Z-octadecenoyl)-sn-glycerol => 1,2-di-(9Z-octadecenoyl)-3-hexadecanoyl-sn-glycerol + 1-hexadecanoyl-sn-glycero-3-phospho-1D-myo-inositol | 1,2-dihexadecanoyl-sn-glycero-3-phospho-1D-myo-inositol + 1,2-di-(9Z-octadecenoyl)-sn-glycerol => 1-hexadecanoyl-sn-glycero-3-phospho-1D-myo-inositol + 1,2-di-(9Z-octadecenoyl)-3-hexadecanoyl-sn-glycerol | cytop | 2.3.1.158 | - | -
BMGR5757__cytop: 1-(9Z,12Z,15Z-octadecatrienoyl)-2-(9Z-octadecenoyl)-sn-glycero-3-phospho-1D-myo-inositol + 1,2-di-(9Z-octadecenoyl)-sn-glycerol => 1,2,3-tri-(9Z-octadecenoyl)-sn-glycerol + 1-(9Z,12Z,15Z-octadecatrienoyl)-sn-glycero-3-phospho-1D-myo-inositol | 1-(9Z,12Z,15Z-octadecatrienoyl)-2-(9Z-octadecenoyl)-sn-glycero-3-phospho-1D-myo-inositol + 1,2-di-(9Z-octadecenoyl)-sn-glycerol => 1-(9Z,12Z,15Z-octadecatrienoyl)-sn-glycero-3-phospho-1D-myo-inositol + 1,2,3-tri-(9Z-octadecenoyl)-sn-glycerol | cytop | 2.3.1.158 | - | -
BMGR5638__cytop: 1-(6Z,9Z,12Z-octadecatrienoyl)-2-(9Z-octadecenoyl)-sn-glycero-3-phosphoethanolamine + 1-octadecanoyl-2-(9Z-octadecenoyl)-sn-glycerol => 1,2-di-(9Z-octadecenoyl)-3-octadecanoyl-sn-glycerol + 1-(6Z,9Z,12Z-octadecatrienoyl)-sn-glycero-3-phosphoethanolamine | 1-(6Z,9Z,12Z-octadecatrienoyl)-2-(9Z-octadecenoyl)-sn-glycero-3-phosphoethanolamine + 1-octadecanoyl-2-(9Z-octadecenoyl)-sn-glycerol => 1-(6Z,9Z,12Z-octadecatrienoyl)-sn-glycero-3-phosphoethanolamine + 1,2-di-(9Z-octadecenoyl)-3-octadecanoyl-sn-glycerol | cytop | 2.3.1.158 | - | -
BMGR5684__cytop: 1,2-di-(9Z,12Z,15Z-octadecatrienoyl)-sn-glycero-3-phosphocholine + 1-(9Z,12Z,15Z-octadecatrienoyl)-2-(4Z,7Z,10Z,13Z-hexadecatetraenoyl)-sn-glycerol => 1-(9Z,12Z,15Z-octadecatrienoyl)-sn-glycero-3-phosphocholine + 1-(9Z,12Z,15Z-octadecatrienoyl)-2-(4Z,7Z,10Z,13Z-hexadecatetraenoyl)-3-(9Z,12Z,15Z-octadecatrienoyl)-sn-glycerol | 1,2-di-(9Z,12Z,15Z-octadecatrienoyl)-sn-glycero-3-phosphocholine + 1-(9Z,12Z,15Z-octadecatrienoyl)-2-(4Z,7Z,10Z,13Z-hexadecatetraenoyl)-sn-glycerol => 1-(9Z,12Z,15Z-octadecatrienoyl)-sn-glycero-3-phosphocholine + 1-(9Z,12Z,15Z-octadecatrienoyl)-2-(4Z,7Z,10Z,13Z-hexadecatetraenoyl)-3-(9Z,12Z,15Z-octadecatrienoyl)-sn-glycerol | cytop | 2.3.1.158 | - | -
BMGR5614__cytop: 1,2-dihexadecanoyl-sn-glycerol + 1-tetradecanoyl-2-hexadecanoyl-sn-glycero-3-phosphoethanolamine => 1-tetradecanoyl-sn-glycero-3-phosphoethanolamine + 1,2,3-trihexadecanoyl-sn-glycerol | 1-tetradecanoyl-2-hexadecanoyl-sn-glycero-3-phosphoethanolamine + 1,2-dihexadecanoyl-sn-glycerol => 1-tetradecanoyl-sn-glycero-3-phosphoethanolamine + 1,2,3-trihexadecanoyl-sn-glycerol | cytop | 2.3.1.158 | - | -
BMGR5761__cytop: 1-(9Z-octadecenoyl)-2-tetradecanoyl-sn-glycero-3-phospho-1D-myo-inositol + 1,2-ditetradecanoyl-sn-glycerol => 1,2,3-tritetradecanoyl-sn-glycerol + 1-(9Z-octadecenoyl)-sn-glycero-3-phospho-1D-myo-inositol | 1-(9Z-octadecenoyl)-2-tetradecanoyl-sn-glycero-3-phospho-1D-myo-inositol + 1,2-ditetradecanoyl-sn-glycerol => 1-(9Z-octadecenoyl)-sn-glycero-3-phospho-1D-myo-inositol + 1,2,3-tritetradecanoyl-sn-glycerol | cytop | 2.3.1.158 | - | -
BMGR5704__cytop: 1-octadecanoyl-2-(9Z-octadecenoyl)-sn-glycerol + 1-hexadecanoyl-2-(9Z-octadecenoyl)-sn-glycero-3-phosphocholine => 1-hexadecanoyl-sn-glycero-3-phosphocholine + 1-octadecanoyl-2,3-di-(9Z-octadecenoyl)-sn-glycerol | 1-hexadecanoyl-2-(9Z-octadecenoyl)-sn-glycero-3-phosphocholine + 1-octadecanoyl-2-(9Z-octadecenoyl)-sn-glycerol => 1-octadecanoyl-2,3-di-(9Z-octadecenoyl)-sn-glycerol + 1-hexadecanoyl-sn-glycero-3-phosphocholine | cytop | 2.3.1.158 | - | -
BMGR5756__cytop: 1-(9Z,12Z,15Z-octadecatrienoyl)-2-(9Z-octadecenoyl)-sn-glycero-3-phospho-1D-myo-inositol + 1-octadecanoyl-2-(9Z-octadecenoyl)-sn-glycerol => 1-octadecanoyl-2,3-di-(9Z-octadecenoyl)-sn-glycerol + 1-(9Z,12Z,15Z-octadecatrienoyl)-sn-glycero-3-phospho-1D-myo-inositol | 1-(9Z,12Z,15Z-octadecatrienoyl)-2-(9Z-octadecenoyl)-sn-glycero-3-phospho-1D-myo-inositol + 1-octadecanoyl-2-(9Z-octadecenoyl)-sn-glycerol => 1-(9Z,12Z,15Z-octadecatrienoyl)-sn-glycero-3-phospho-1D-myo-inositol + 1-octadecanoyl-2,3-di-(9Z-octadecenoyl)-sn-glycerol | cytop | 2.3.1.158 | - | -
BMGR5648__cytop: 1-(9Z-octadecenoyl)-2-(6Z,9Z,12Z-octadecatrienoyl)-sn-glycero-3-phosphoethanolamine + 1,2-di-(9Z-octadecenoyl)-sn-glycerol => 1,2-di-(9Z-octadecenoyl)-3-(6Z,9Z,12Z-octadecatrienoyl)-sn-glycerol + 1-(9Z-octadecenoyl)-sn-glycero-3-phosphoethanolamine | 1-(9Z-octadecenoyl)-2-(6Z,9Z,12Z-octadecatrienoyl)-sn-glycero-3-phosphoethanolamine + 1,2-di-(9Z-octadecenoyl)-sn-glycerol => 1-(9Z-octadecenoyl)-sn-glycero-3-phosphoethanolamine + 1,2-di-(9Z-octadecenoyl)-3-(6Z,9Z,12Z-octadecatrienoyl)-sn-glycerol | cytop | 2.3.1.158 | - | -
BMGR5695__cytop: 1-octadecanoyl-2-(9Z-octadecenoyl)-sn-glycerol + 1,2-dihexadecanoyl-sn-glycero-3-phosphocholine => 1-hexadecanoyl-sn-glycero-3-phosphocholine + 1-octadecanoyl-2-(9Z-octadecenoyl)-3-hexadecanoyl-sn-glycerol | 1,2-dihexadecanoyl-sn-glycero-3-phosphocholine + 1-octadecanoyl-2-(9Z-octadecenoyl)-sn-glycerol => 1-hexadecanoyl-sn-glycero-3-phosphocholine + 1-octadecanoyl-2-(9Z-octadecenoyl)-3-hexadecanoyl-sn-glycerol | cytop | 2.3.1.158 | - | -
BMGR5679__cytop: 1-(9Z,12Z,15Z-octadecatrienoyl)-2-(4Z,7Z,10Z,13Z-hexadecatetraenoyl)-sn-glycerol + 1-(9Z-hexadecenoyl)-2-(9Z,12Z,15Z-octadecatrienoyl)-sn-glycero-3-phosphocholine => 1-(9Z-hexadecenoyl)-sn-glycero-3-phosphocholine + 1-(9Z,12Z,15Z-octadecatrienoyl)-2-(4Z,7Z,10Z,13Z-hexadecatetraenoyl)-3-(9Z,12Z,15Z-octadecatrienoyl)-sn-glycerol | 1-(9Z-hexadecenoyl)-2-(9Z,12Z,15Z-octadecatrienoyl)-sn-glycero-3-phosphocholine + 1-(9Z,12Z,15Z-octadecatrienoyl)-2-(4Z,7Z,10Z,13Z-hexadecatetraenoyl)-sn-glycerol => 1-(9Z-hexadecenoyl)-sn-glycero-3-phosphocholine + 1-(9Z,12Z,15Z-octadecatrienoyl)-2-(4Z,7Z,10Z,13Z-hexadecatetraenoyl)-3-(9Z,12Z,15Z-octadecatrienoyl)-sn-glycerol | cytop | 2.3.1.158 | - | -
BMGR5699__cytop: 1-hexadecanoyl-2-(9Z-octadecenoyl)-sn-glycerol + 1-(9Z,12Z,15Z-octadecatrienoyl)-2-(9Z-octadecenoyl)-sn-glycero-3-phosphocholine => 1-(9Z,12Z,15Z-octadecatrienoyl)-sn-glycero-3-phosphocholine + 1-hexadecanoyl-2,3-di-(9Z-octadecenoyl)-sn-glycerol | 1-(9Z,12Z,15Z-octadecatrienoyl)-2-(9Z-octadecenoyl)-sn-glycero-3-phosphocholine + 1-hexadecanoyl-2-(9Z-octadecenoyl)-sn-glycerol => 1-(9Z,12Z,15Z-octadecatrienoyl)-sn-glycero-3-phosphocholine + 1-hexadecanoyl-2,3-di-(9Z-octadecenoyl)-sn-glycerol | cytop | 2.3.1.158 | - | -
BMGR5748__cytop: 1,2-di-(6Z,9Z,12Z-octadecatrienoyl)-sn-glycero-3-phospho-1D-myo-inositol + 1-octadecanoyl-2-(9Z-octadecenoyl)-sn-glycerol => 1-octadecanoyl-2-(9Z-octadecenoyl)-3-(6Z,9Z,12Z-octadecatrienoyl)-sn-glycerol + 1-(6Z,9Z,12Z-octadecatrienoyl)-sn-glycero-3-phospho-1D-myo-inositol | 1,2-di-(6Z,9Z,12Z-octadecatrienoyl)-sn-glycero-3-phospho-1D-myo-inositol + 1-octadecanoyl-2-(9Z-octadecenoyl)-sn-glycerol => 1-(6Z,9Z,12Z-octadecatrienoyl)-sn-glycero-3-phospho-1D-myo-inositol + 1-octadecanoyl-2-(9Z-octadecenoyl)-3-(6Z,9Z,12Z-octadecatrienoyl)-sn-glycerol | cytop | 2.3.1.158 | - | -
BMGR5634__cytop: 1-octadecanoyl-2-(9Z-octadecenoyl)-sn-glycerol + 1,2-dihexadecanoyl-sn-glycero-3-phosphoethanolamine => 1-octadecanoyl-2-(9Z-octadecenoyl)-3-hexadecanoyl-sn-glycerol + 1-hexadecanoyl-sn-glycero-3-phosphoethanolamine | 1,2-dihexadecanoyl-sn-glycero-3-phosphoethanolamine + 1-octadecanoyl-2-(9Z-octadecenoyl)-sn-glycerol => 1-octadecanoyl-2-(9Z-octadecenoyl)-3-hexadecanoyl-sn-glycerol + 1-hexadecanoyl-sn-glycero-3-phosphoethanolamine | cytop | 2.3.1.158 | - | -
BMGR5626__cytop: 1,2-di-(6Z,9Z,12Z-octadecatrienoyl)-sn-glycerol + 1-(9Z-octadecenoyl)-2-(6Z,9Z,12Z-octadecatrienoyl)-sn-glycero-3-phosphoethanolamine => 1,2,3-tri-(6Z,9Z,12Z-octadecatrienoyl)-sn-glycerol + 1-(9Z-octadecenoyl)-sn-glycero-3-phosphoethanolamine | 1-(9Z-octadecenoyl)-2-(6Z,9Z,12Z-octadecatrienoyl)-sn-glycero-3-phosphoethanolamine + 1,2-di-(6Z,9Z,12Z-octadecatrienoyl)-sn-glycerol => 1-(9Z-octadecenoyl)-sn-glycero-3-phosphoethanolamine + 1,2,3-tri-(6Z,9Z,12Z-octadecatrienoyl)-sn-glycerol | cytop | 2.3.1.158 | - | -
BMGR5645__cytop: 1-(9Z-octadecenoyl)-2-(6Z,9Z,12Z-octadecatrienoyl)-sn-glycero-3-phosphoethanolamine + 1-octadecanoyl-2-(9Z-octadecenoyl)-sn-glycerol => 1-octadecanoyl-2-(9Z-octadecenoyl)-3-(6Z,9Z,12Z-octadecatrienoyl)-sn-glycerol + 1-(9Z-octadecenoyl)-sn-glycero-3-phosphoethanolamine | 1-(9Z-octadecenoyl)-2-(6Z,9Z,12Z-octadecatrienoyl)-sn-glycero-3-phosphoethanolamine + 1-octadecanoyl-2-(9Z-octadecenoyl)-sn-glycerol => 1-(9Z-octadecenoyl)-sn-glycero-3-phosphoethanolamine + 1-octadecanoyl-2-(9Z-octadecenoyl)-3-(6Z,9Z,12Z-octadecatrienoyl)-sn-glycerol | cytop | 2.3.1.158 | - | -
BMGR5664__cytop: 1-(9Z,12Z-octadecadienoyl)-2-(4Z,7Z,10Z,13Z-hexadecatetraenoyl)-sn-glycerol + 1-hexadecanoyl-2-(9Z,12Z-octadecadienoyl)-sn-glycero-3-phosphocholine => 1-hexadecanoyl-sn-glycero-3-phosphocholine + 1-(9Z,12Z-octadecadienoyl)-2-(4Z,7Z,10Z,13Z-hexadecatetraenoyl)-3-(9Z,12Z-octadecadienoyl)-sn-glycerol | 1-hexadecanoyl-2-(9Z,12Z-octadecadienoyl)-sn-glycero-3-phosphocholine + 1-(9Z,12Z-octadecadienoyl)-2-(4Z,7Z,10Z,13Z-hexadecatetraenoyl)-sn-glycerol => 1-hexadecanoyl-sn-glycero-3-phosphocholine + 1-(9Z,12Z-octadecadienoyl)-2-(4Z,7Z,10Z,13Z-hexadecatetraenoyl)-3-(9Z,12Z-octadecadienoyl)-sn-glycerol | cytop | 2.3.1.158 | - | -
BMGR5774__cytop: 1,2-di-(6Z,9Z,12Z-octadecatrienoyl)-sn-glycerol + 1,2-di-(6Z,9Z,12Z-octadecatrienoyl)-sn-glycero-3-phospho-(1'-sn-glycerol) => 1,2,3-tri-(6Z,9Z,12Z-octadecatrienoyl)-sn-glycerol + 1-(6Z,9Z,12Z-octadecatrienoyl)-sn-glycero-3-phospho-(1'-sn-glycerol) | 1,2-di-(6Z,9Z,12Z-octadecatrienoyl)-sn-glycero-3-phospho-(1'-sn-glycerol) + 1,2-di-(6Z,9Z,12Z-octadecatrienoyl)-sn-glycerol => 1-(6Z,9Z,12Z-octadecatrienoyl)-sn-glycero-3-phospho-(1'-sn-glycerol) + 1,2,3-tri-(6Z,9Z,12Z-octadecatrienoyl)-sn-glycerol | cytop | 2.3.1.158 | - | -
BMGR5639__cytop: 1-octadecanoyl-2-(9Z-octadecenoyl)-sn-glycerol + 1,2-di-(9Z-octadecenoyl)-sn-glycero-3-phosphoethanolamine => 1,2-di-(9Z-octadecenoyl)-3-octadecanoyl-sn-glycerol + 1-(9Z-octadecenoyl)-sn-glycero-3-phosphoethanolamine | 1,2-di-(9Z-octadecenoyl)-sn-glycero-3-phosphoethanolamine + 1-octadecanoyl-2-(9Z-octadecenoyl)-sn-glycerol => 1-(9Z-octadecenoyl)-sn-glycero-3-phosphoethanolamine + 1,2-di-(9Z-octadecenoyl)-3-octadecanoyl-sn-glycerol | cytop | 2.3.1.158 | - | -
BMGR5636__cytop: 1-hexadecanoyl-2-(9Z-octadecenoyl)-sn-glycero-3-phosphoethanolamine + 1-hexadecanoyl-2-(9Z-octadecenoyl)-sn-glycerol => 1-hexadecanoyl-2,3-di-(9Z-octadecenoyl)-sn-glycerol + 1-hexadecanoyl-sn-glycero-3-phosphoethanolamine | 1-hexadecanoyl-2-(9Z-octadecenoyl)-sn-glycero-3-phosphoethanolamine + 1-hexadecanoyl-2-(9Z-octadecenoyl)-sn-glycerol => 1-hexadecanoyl-2,3-di-(9Z-octadecenoyl)-sn-glycerol + 1-hexadecanoyl-sn-glycero-3-phosphoethanolamine | cytop | 2.3.1.158 | - | -
BMGR5642__cytop: 1-(6Z,9Z,12Z-octadecatrienoyl)-2-(9Z-octadecenoyl)-sn-glycero-3-phosphoethanolamine + 1,2-di-(9Z-octadecenoyl)-sn-glycerol => 1,2,3-tri-(9Z-octadecenoyl)-sn-glycerol + 1-(6Z,9Z,12Z-octadecatrienoyl)-sn-glycero-3-phosphoethanolamine | 1-(6Z,9Z,12Z-octadecatrienoyl)-2-(9Z-octadecenoyl)-sn-glycero-3-phosphoethanolamine + 1,2-di-(9Z-octadecenoyl)-sn-glycerol => 1-(6Z,9Z,12Z-octadecatrienoyl)-sn-glycero-3-phosphoethanolamine + 1,2,3-tri-(9Z-octadecenoyl)-sn-glycerol | cytop | 2.3.1.158 | - | -
BMGR5700__cytop: 1-hexadecanoyl-2-(9Z-octadecenoyl)-sn-glycerol + 1-hexadecanoyl-2-(9Z-octadecenoyl)-sn-glycero-3-phosphocholine => 1-hexadecanoyl-sn-glycero-3-phosphocholine + 1-hexadecanoyl-2,3-di-(9Z-octadecenoyl)-sn-glycerol | 1-hexadecanoyl-2-(9Z-octadecenoyl)-sn-glycero-3-phosphocholine + 1-hexadecanoyl-2-(9Z-octadecenoyl)-sn-glycerol => 1-hexadecanoyl-sn-glycero-3-phosphocholine + 1-hexadecanoyl-2,3-di-(9Z-octadecenoyl)-sn-glycerol | cytop | 2.3.1.158 | - | -
BMGR5631__cytop: 1-(9Z-octadecenoyl)-2-(6Z,9Z,12Z-octadecatrienoyl)-sn-glycero-3-phosphoethanolamine + 1-hexadecanoyl-2-(9Z-octadecenoyl)-sn-glycerol => 1-hexadecanoyl-2-(9Z-octadecenoyl)-3-(6Z,9Z,12Z-octadecatrienoyl)-sn-glycerol + 1-(9Z-octadecenoyl)-sn-glycero-3-phosphoethanolamine | 1-(9Z-octadecenoyl)-2-(6Z,9Z,12Z-octadecatrienoyl)-sn-glycero-3-phosphoethanolamine + 1-hexadecanoyl-2-(9Z-octadecenoyl)-sn-glycerol => 1-(9Z-octadecenoyl)-sn-glycero-3-phosphoethanolamine + 1-hexadecanoyl-2-(9Z-octadecenoyl)-3-(6Z,9Z,12Z-octadecatrienoyl)-sn-glycerol | cytop | 2.3.1.158 | - | -
BMGR5696__cytop: 1,2-dihexadecanoyl-sn-glycerol + 1,2-dihexadecanoyl-sn-glycero-3-phosphocholine => 1-hexadecanoyl-sn-glycero-3-phosphocholine + 1,2,3-trihexadecanoyl-sn-glycerol | 1,2-dihexadecanoyl-sn-glycerol + 1,2-dihexadecanoyl-sn-glycero-3-phosphocholine => 1-hexadecanoyl-sn-glycero-3-phosphocholine + 1,2,3-trihexadecanoyl-sn-glycerol | cytop | 2.3.1.158 | - | -
BMGR5647__cytop: 1-(9Z,12Z-octadecadienoyl)-2-(6Z,9Z,12Z-octadecatrienoyl)-sn-glycero-3-phosphoethanolamine + 1,2-di-(9Z-octadecenoyl)-sn-glycerol => 1-(9Z,12Z-octadecadienoyl)-sn-glycero-3-phosphoethanolamine + 1,2-di-(9Z-octadecenoyl)-3-(6Z,9Z,12Z-octadecatrienoyl)-sn-glycerol | 1-(9Z,12Z-octadecadienoyl)-2-(6Z,9Z,12Z-octadecatrienoyl)-sn-glycero-3-phosphoethanolamine + 1,2-di-(9Z-octadecenoyl)-sn-glycerol => 1-(9Z,12Z-octadecadienoyl)-sn-glycero-3-phosphoethanolamine + 1,2-di-(9Z-octadecenoyl)-3-(6Z,9Z,12Z-octadecatrienoyl)-sn-glycerol | cytop | 2.3.1.158 | - | -
BMGR5755__cytop: 1-(9Z,12Z,15Z-octadecatrienoyl)-2-(9Z-octadecenoyl)-sn-glycero-3-phospho-1D-myo-inositol + 1-hexadecanoyl-2-(9Z-octadecenoyl)-sn-glycerol => 1-hexadecanoyl-2,3-di-(9Z-octadecenoyl)-sn-glycerol + 1-(9Z,12Z,15Z-octadecatrienoyl)-sn-glycero-3-phospho-1D-myo-inositol | 1-(9Z,12Z,15Z-octadecatrienoyl)-2-(9Z-octadecenoyl)-sn-glycero-3-phospho-1D-myo-inositol + 1-hexadecanoyl-2-(9Z-octadecenoyl)-sn-glycerol => 1-(9Z,12Z,15Z-octadecatrienoyl)-sn-glycero-3-phospho-1D-myo-inositol + 1-hexadecanoyl-2,3-di-(9Z-octadecenoyl)-sn-glycerol | cytop | 2.3.1.158 | - | -
BMGR5674__cytop: 1-(9Z,12Z-octadecadienoyl)-2-(4Z,7Z,10Z,13Z-hexadecatetraenoyl)-sn-glycerol + 1-octadecanoyl-2-(9Z,12Z-octadecadienoyl)-sn-glycero-3-phosphocholine => 1-octadecanoyl-sn-glycero-3-phosphocholine + 1-(9Z,12Z-octadecadienoyl)-2-(4Z,7Z,10Z,13Z-hexadecatetraenoyl)-3-(9Z,12Z-octadecadienoyl)-sn-glycerol | 1-octadecanoyl-2-(9Z,12Z-octadecadienoyl)-sn-glycero-3-phosphocholine + 1-(9Z,12Z-octadecadienoyl)-2-(4Z,7Z,10Z,13Z-hexadecatetraenoyl)-sn-glycerol => 1-octadecanoyl-sn-glycero-3-phosphocholine + 1-(9Z,12Z-octadecadienoyl)-2-(4Z,7Z,10Z,13Z-hexadecatetraenoyl)-3-(9Z,12Z-octadecadienoyl)-sn-glycerol | cytop | 2.3.1.158 | - | -
BMGR5616__cytop: 1-hexadecanoyl-2-(9Z-octadecenoyl)-sn-glycerol + 1,2-dihexadecanoyl-sn-glycero-3-phosphoethanolamine => 1-hexadecanoyl-sn-glycero-3-phosphoethanolamine + 1,3-dihexadecanoyl-2-(9Z-octadecenoyl)-sn-glycerol | 1,2-dihexadecanoyl-sn-glycero-3-phosphoethanolamine + 1-hexadecanoyl-2-(9Z-octadecenoyl)-sn-glycerol => 1-hexadecanoyl-sn-glycero-3-phosphoethanolamine + 1,3-dihexadecanoyl-2-(9Z-octadecenoyl)-sn-glycerol | cytop | 2.3.1.158 | - | -
BMGR5644__cytop: 1,2-dihexadecanoyl-sn-glycerol + 1,2-dihexadecanoyl-sn-glycero-3-phosphoethanolamine => 1,2,3-trihexadecanoyl-sn-glycerol + 1-hexadecanoyl-sn-glycero-3-phosphoethanolamine | 1,2-dihexadecanoyl-sn-glycero-3-phosphoethanolamine + 1,2-dihexadecanoyl-sn-glycerol => 1-hexadecanoyl-sn-glycero-3-phosphoethanolamine + 1,2,3-trihexadecanoyl-sn-glycerol | cytop | 2.3.1.158 | - | -
BMGR5711__cytop: 1-(9Z,12Z-octadecadienoyl)-2-(6Z,9Z,12Z-octadecatrienoyl)-sn-glycero-3-phosphocholine + 1-octadecanoyl-2-(9Z-octadecenoyl)-sn-glycerol => 1-(9Z,12Z-octadecadienoyl)-sn-glycero-3-phosphocholine + 1-octadecanoyl-2-(9Z-octadecenoyl)-3-(6Z,9Z,12Z-octadecatrienoyl)-sn-glycerol | 1-(9Z,12Z-octadecadienoyl)-2-(6Z,9Z,12Z-octadecatrienoyl)-sn-glycero-3-phosphocholine + 1-octadecanoyl-2-(9Z-octadecenoyl)-sn-glycerol => 1-(9Z,12Z-octadecadienoyl)-sn-glycero-3-phosphocholine + 1-octadecanoyl-2-(9Z-octadecenoyl)-3-(6Z,9Z,12Z-octadecatrienoyl)-sn-glycerol | cytop | 2.3.1.158 | - | -
BMGR5775__cytop: 1,2-di-(6Z,9Z,12Z-octadecatrienoyl)-sn-glycero-3-phospho-(1'-sn-glycerol) + 1-hexadecanoyl-2-(9Z-octadecenoyl)-sn-glycerol => 1-hexadecanoyl-2-(9Z-octadecenoyl)-3-(6Z,9Z,12Z-octadecatrienoyl)-sn-glycerol + 1-(6Z,9Z,12Z-octadecatrienoyl)-sn-glycero-3-phospho-(1'-sn-glycerol) | 1,2-di-(6Z,9Z,12Z-octadecatrienoyl)-sn-glycero-3-phospho-(1'-sn-glycerol) + 1-hexadecanoyl-2-(9Z-octadecenoyl)-sn-glycerol => 1-hexadecanoyl-2-(9Z-octadecenoyl)-3-(6Z,9Z,12Z-octadecatrienoyl)-sn-glycerol + 1-(6Z,9Z,12Z-octadecatrienoyl)-sn-glycero-3-phospho-(1'-sn-glycerol) | cytop | 2.3.1.158 | - | -
BMGR5688__cytop: 1-hexadecanoyl-2-(9Z-octadecenoyl)-sn-glycerol + 1,2-dioctadecanoyl-sn-glycero-3-phosphocholine => 1-octadecanoyl-sn-glycero-3-phosphocholine + 1-hexadecanoyl-2-(9Z-octadecenoyl)-3-octadecanoyl-sn-glycerol | 1,2-dioctadecanoyl-sn-glycero-3-phosphocholine + 1-hexadecanoyl-2-(9Z-octadecenoyl)-sn-glycerol => 1-hexadecanoyl-2-(9Z-octadecenoyl)-3-octadecanoyl-sn-glycerol + 1-octadecanoyl-sn-glycero-3-phosphocholine | cytop | 2.3.1.158 | - | -
BMGR5628__cytop: 1-hexadecanoyl-2-(9Z-octadecenoyl)-sn-glycerol + 1,2-dioctadecanoyl-sn-glycero-3-phosphoethanolamine => 1-octadecanoyl-sn-glycero-3-phosphoethanolamine + 1-hexadecanoyl-2-(9Z-octadecenoyl)-3-octadecanoyl-sn-glycerol | 1,2-dioctadecanoyl-sn-glycero-3-phosphoethanolamine + 1-hexadecanoyl-2-(9Z-octadecenoyl)-sn-glycerol => 1-octadecanoyl-sn-glycero-3-phosphoethanolamine + 1-hexadecanoyl-2-(9Z-octadecenoyl)-3-octadecanoyl-sn-glycerol | cytop | 2.3.1.158 | - | -
BMGR5649__cytop: 1,2-di-(9Z-octadecenoyl)-sn-glycerol + 1,2-dihexadecanoyl-sn-glycero-3-phosphoethanolamine => 1,2-di-(9Z-octadecenoyl)-3-hexadecanoyl-sn-glycerol + 1-hexadecanoyl-sn-glycero-3-phosphoethanolamine | 1,2-dihexadecanoyl-sn-glycero-3-phosphoethanolamine + 1,2-di-(9Z-octadecenoyl)-sn-glycerol => 1-hexadecanoyl-sn-glycero-3-phosphoethanolamine + 1,2-di-(9Z-octadecenoyl)-3-hexadecanoyl-sn-glycerol | cytop | 2.3.1.158 | - | -
BMGR5709__cytop: 1,2-di-(6Z,9Z,12Z-octadecatrienoyl)-sn-glycero-3-phosphocholine + 1-octadecanoyl-2-(9Z-octadecenoyl)-sn-glycerol => 1-octadecanoyl-2-(9Z-octadecenoyl)-3-(6Z,9Z,12Z-octadecatrienoyl)-sn-glycerol + 1-(6Z,9Z,12Z-octadecatrienoyl)-sn-glycero-3-phosphocholine | 1,2-di-(6Z,9Z,12Z-octadecatrienoyl)-sn-glycero-3-phosphocholine + 1-octadecanoyl-2-(9Z-octadecenoyl)-sn-glycerol => 1-(6Z,9Z,12Z-octadecatrienoyl)-sn-glycero-3-phosphocholine + 1-octadecanoyl-2-(9Z-octadecenoyl)-3-(6Z,9Z,12Z-octadecatrienoyl)-sn-glycerol | cytop | 2.3.1.158 | - | -
MGDGS_181_160__cytop: UDP-alpha-D-galactose + 1-(9Z-octadecenoyl)-2-hexadecanoyl-sn-glycerol => 1-(9Z-octadecenoyl)-2-hexadecanoyl-3-O-?-D-galactosyl-sn-glycerol + H+ + UDP | 1-(9Z-octadecenoyl)-2-hexadecanoyl-sn-glycerol + UDP-alpha-D-galactose => 1-(9Z-octadecenoyl)-2-hexadecanoyl-3-O-beta-D-galactosyl-sn-glycerol + UDP + H+ | cytop | 2.4.1.46 | - | -
DGDGS_181_160__cytop: 1-(9Z-octadecenoyl)-2-hexadecanoyl-3-O-?-D-galactosyl-sn-glycerol + UDP-alpha-D-galactose => 1-(9Z-octadecenoyl)-2-hexadecanoyl-3-[alpha-D-galactosyl-(1->6)-beta-D-galactosyl]-sn-glycerol + H+ + UDP | 1-(9Z-octadecenoyl)-2-hexadecanoyl-3-O-beta-D-galactosyl-sn-glycerol + UDP-alpha-D-galactose => 1-(9Z-octadecenoyl)-2-hexadecanoyl-3-[alpha-D-galactosyl-(1->6)-beta-D-galactosyl]-sn-glycerol + UDP + H+ | cytop | 2.4.1.241, 2.4.1.46 | - | -
DGDGG_181_160__cytop: 1-(9Z-octadecenoyl)-2-hexadecanoyl-3-[alpha-D-galactosyl-(1->6)-beta-D-galactosyl]-sn-glycerol + H2O => 1-(9Z-octadecenoyl)-2-hexadecanoyl-3-O-?-D-galactosyl-sn-glycerol + alpha-D-Galactose | 1-(9Z-octadecenoyl)-2-hexadecanoyl-3-[alpha-D-galactosyl-(1->6)-beta-D-galactosyl]-sn-glycerol + H2O => 1-(9Z-octadecenoyl)-2-hexadecanoyl-3-O-beta-D-galactosyl-sn-glycerol + alpha-D-Galactose | cytop | 3.2.1.22 | - | -
BMGR5641__cytop: 1-hexadecanoyl-2-(9Z-octadecenoyl)-sn-glycero-3-phosphoethanolamine + 1,2-di-(9Z-octadecenoyl)-sn-glycerol => 1,2,3-tri-(9Z-octadecenoyl)-sn-glycerol + 1-hexadecanoyl-sn-glycero-3-phosphoethanolamine | 1-hexadecanoyl-2-(9Z-octadecenoyl)-sn-glycero-3-phosphoethanolamine + 1,2-di-(9Z-octadecenoyl)-sn-glycerol => 1-hexadecanoyl-sn-glycero-3-phosphoethanolamine + 1,2,3-tri-(9Z-octadecenoyl)-sn-glycerol | cytop | 2.3.1.158 | - | -